Galactose metabolism in an organism or community that the file does not name
Subsystem of panAcinetobacter_johnsonii (opencobra/cobratoolbox), a genome-scale metabolic model of an organism or community that the file does not name. It holds 3 reactions and 6 genes.

reaction | equation | compartment | EC | gene rule | PMID
DDPGALA: 2-dehydro-3-deoxy-6-phosphogalactonate aldolase | 2-Dehydro-3-deoxy-D-galactonate 6-phosphate <=> Glyceraldehyde 3-phosphate + Pyruvate | cytosol | 4.1.2.21, 4.1.2.55 | g.2448.peg.880 | -
GALU: UTP-Glucose-1-Phosphate Uridylyltransferase | D-Glucose 1-phosphate + H+ + UTP <=> Diphosphate + UDPglucose | cytosol | - | g.2448.peg.1003 | -
UDPG4E: UDPglucose 4-Epimerase | UDPglucose <=> UDP-D-galactose(2-) | cytosol | 5.1.3.2 | g.2448.peg.287 or g.2448.peg.1467 or g.2448.peg.1247 or g.2448.peg.1386 | -